KDO2-Lipid A biosynthesis in Escherichia coli str. K-12 substr. W3110
Subsystem of Escherichia coli W3110 SEED model (ModelSEED/ProjectNotebooks), a genome-scale metabolic model of Escherichia coli str. K-12 substr. W3110. It holds 15 reactions and 15 genes.

reaction | equation | compartment | EC | gene rule | PMID
rxn06729: (R)-3-Hydroxytetradecanoly-[acyl-carrier-protein]:UDP-N-acetyl- | UDP-N-acetylglucosamine + HMA → UDP-3-O-(beta-hydroxymyristoyl)-N-acetylglucosamine + ACP | cytosol | 2.3.1.129 | peg.177 | -
rxn03146: UDP-3-O-acetylglucosamine deacetylase | H2O + UDP-3-O-(beta-hydroxymyristoyl)-N-acetylglucosamine ⇌ Acetate + UDP-3-O-(beta-hydroxymyristoyl)-D-glucosamine | cytosol | 3.5.1.- | peg.95 | -
rxn06723: UDP-3-O-(3-hydroxymyristoyl)glucosamine acyltransferase | UDP-3-O-(beta-hydroxymyristoyl)-D-glucosamine + HMA → H+ + UDP-2,3-bis(3-hydroxytetradecanoyl)glucosamine + ACP | cytosol | 2.3.1.- | peg.175 | -
rxn03159: UDP-2,3-bis(3-hydroxytetradecanoyl)-beta-D-glucosamine:2,3-bis-(3- | UDP-2,3-bis(3-hydroxytetradecanoyl)glucosamine + Lipid X ⇌ UDP + Lipid A disaccharide | cytosol | 2.4.1.182 | peg.178 | -
rxn03181: ATP:2,3,2',3'-tetrakis(3-hydroxytetradecanoyl)-D-glucosaminyl-beta- | ATP + Lipid A disaccharide ⇌ ADP + Lipid IV(A) | cytosol | 2.7.1.130 | peg.881 | -
rxn03182: 3-deoxy-D-manno-octulosonic acid transferase | CMP-KDO + Lipid IV(A) ⇌ CMP + KDO-lipid IV(A) | cytosol | 2.-.-.- | peg.3494 | -
rxn03439: 3-deoxy-D-manno-octulosonic acid transferase | CMP-KDO + KDO-lipid IV(A) ⇌ CMP + kdo2-lipid iva | cytosol | 2.-.-.- | peg.3494 | -
rxn06865: Endotoxin Synthesis (lauroyl transferase) | kdo2-lipid iva + Dodecanoyl-ACP → Lauroyl-KDO2-lipid IV(A) + ACP | cytosol | 2.3.1.- | (peg.1016) or (peg.2314) | -
rxn06848: Endotoxin Synthesis (myristoyl transferase) | Lauroyl-KDO2-lipid IV(A) + Myristoyl-ACP → kdo2-lipid a + ACP | cytosol | 2.3.1.- | peg.1811 | -
rxn03130: UDP-2,3-bis(3-hydroxytetradecanoyl)glucosamine diphosphatase | H2O + UDP-2,3-bis(3-hydroxytetradecanoyl)glucosamine → UMP + Lipid X | cytosol | 3.6.1.- | peg.507 | -
rxn02331: 2-Dehydro-3-deoxy-D-octonate-8-phosphate | H2O + Phosphoenolpyruvate + D-Arabinose5-phosphate → Phosphate + H+ + 3-Deoxy-D-manno-octulosonate8-phosphate | cytosol | 2.5.1.55 | peg.1176 | -
rxn02404: 3-Deoxy-D-manno-octulosonate-8-phosphate 8-phosphohydrolase | H2O + 3-Deoxy-D-manno-octulosonate8-phosphate → Phosphate + H+ + KDO | cytosol | 3.1.3.45 | peg.3077 | -
rxn02405: CTP:3-deoxy-D-manno-octulosonate cytidylyltransferase | CTP + KDO → PPi + CMP-KDO | cytosol | 2.7.7.38 | peg.884 | -
rxn00295: UDP-N-acetyl-D-glucosamine 4-epimerase | UDP-N-acetylglucosamine ⇌ UDP-N-acetyl-D-galactosamine | cytosol | 5.1.3.7 | peg.726 | -
rxn01117: D-Arabinose-5-phosphate ketol-isomerase | D-Arabinose5-phosphate ⇌ D-Ribulose5-phosphate | cytosol | 5.3.1.13 | peg.3076 | -

Genes: peg.177, peg.1176, peg.3494, peg.3077, peg.1811, peg.95, peg.178, peg.507, peg.1016, peg.2314, peg.881, peg.726, peg.884, peg.3076, peg.175